One subsystem of AGORA2 Clostridioides difficile 050 P50 2011, a genome-scale metabolic model of Clostridioides difficile 050 P50 2011, version 2.01: 176 reactions and 53 genes (part 2 of 2).

88. isotetradecanoyl-CDPdiacylglycerolsn-glycerol-3-phosphate 3-phosphatidyltransferase, EC 2.7.8.5
   CDP-1,2-diisotetradecanoylglycerol (12-methyl-tridecanoyl, iso-C14) + Glycerol 3-phosphate => CMP + H+ + Phosphatidylglycerophosphate (12-methyltridecanoyl, iso-C14)  (cytosol)
   Genes: HMPREF1123_RS03615 or WP_021387802.1

89. isotetradecanoyl-Phosphatidylglycerophosphate phosphohydrolase, EC 3.1.3.27
   H2O + Phosphatidylglycerophosphate (12-methyltridecanoyl, iso-C14) => Phosphatidylglycerol (12-methyltridecanoyl, iso-C14) + phosphate  (cytosol)
   Genes: HMPREF1123_RS17890

90. isopentadecanoyl-glycerol-3-phosphate O-acyltransferase, EC 2.3.1.15
   Glycerol 3-phosphate + H+ + fa3coa,Iso-C15:0 CoA Isopentadecanoyl-CoA => 1-isopentadecanoyl-sn-glycerol 3-phosphate (13-methyl-tetradecanoyl, iso-C15) + CoA  (cytosol)
   Genes: plsY or (HMPREF1123_RS17590 and HMPREF1123_RS02830)

91. isopentadecanoyl-1-acylglycerol-3-phosphate O-acyltransferase, EC 2.3.1.51
   1-isopentadecanoyl-sn-glycerol 3-phosphate (13-methyl-tetradecanoyl, iso-C15) + fa3coa,Iso-C15:0 CoA Isopentadecanoyl-CoA => CoA + H+ + 1,2-diisopentadecanoyl-sn-glycerol 3-phosphate (13-methyl-tetradecanoyl, iso-C15)  (cytosol)
   Genes: WP_003430195.1 or HMPREF1123_RS01295 or WP_003430324.1 or HMPREF1123_RS00795

92. isopentadecanoyl-phosphatidate cytidylyltransferase, EC 2.7.7.41
   CTP + H+ + 1,2-diisopentadecanoyl-sn-glycerol 3-phosphate (13-methyl-tetradecanoyl, iso-C15) => CDP-1,2-diisopentadecanoylglycerol (13-methyl-tetradecanoyl, iso-C15) + Diphosphate  (cytosol)
   Genes: WP_003430600.1 or HMPREF1123_RS05150

93. isopentadecanoyl-CDPdiacylglycerolsn-glycerol-3-phosphate 3-phosphatidyltransferase, EC 2.7.8.5
   CDP-1,2-diisopentadecanoylglycerol (13-methyl-tetradecanoyl, iso-C15) + Glycerol 3-phosphate => CMP + H+ + Phosphatidylglycerophosphate (13-methyltetradecanoyl, iso-C15)  (cytosol)
   Genes: HMPREF1123_RS03615 or WP_021387802.1

94. isopentadecanoyl-Phosphatidylglycerophosphate phosphohydrolase, EC 3.1.3.27
   H2O + Phosphatidylglycerophosphate (13-methyltetradecanoyl, iso-C15) => Phosphatidylglycerol (13-methyltetradecanoyl, iso-C15) + phosphate  (cytosol)
   Genes: HMPREF1123_RS17890

95. isohexadecanoyl-glycerol-3-phosphate O-acyltransferase, EC 2.3.1.15
   Glycerol 3-phosphate + H+ + fa6coa,Iso-C16:0 CoA Isohexadecanoyl-CoA => 1-isohexadecanoyl-sn-glycerol 3-phosphate (14-methyl-pentadecanoyl, iso-C16) + CoA  (cytosol)
   Genes: plsY or (HMPREF1123_RS02830 and HMPREF1123_RS17590)

96. isohexadecanoyl-1-acylglycerol-3-phosphate O-acyltransferase, EC 2.3.1.51
   1-isohexadecanoyl-sn-glycerol 3-phosphate (14-methyl-pentadecanoyl, iso-C16) + fa6coa,Iso-C16:0 CoA Isohexadecanoyl-CoA => CoA + H+ + 1,2-diisohexadecanoyl-sn-glycerol 3-phosphate (14-methyl-pentadecanoyl, iso-C16)  (cytosol)
   Genes: WP_003430195.1 or HMPREF1123_RS01295 or WP_003430324.1 or HMPREF1123_RS00795

97. isohexadecanoyl-phosphatidate cytidylyltransferase, EC 2.7.7.41
   CTP + H+ + 1,2-diisohexadecanoyl-sn-glycerol 3-phosphate (14-methyl-pentadecanoyl, iso-C16) => CDP-1,2-diisohexadecanoylglycerol (14-methyl-pentadecanoyl, iso-C16) + Diphosphate  (cytosol)
   Genes: HMPREF1123_RS05150 or WP_003430600.1

98. isohexadecanoyl-CDPdiacylglycerolsn-glycerol-3-phosphate 3-phosphatidyltransferase, EC 2.7.8.5
   CDP-1,2-diisohexadecanoylglycerol (14-methyl-pentadecanoyl, iso-C16) + Glycerol 3-phosphate => CMP + H+ + Phosphatidylglycerophosphate (14-methylpentadecanoyl, iso-C16)  (cytosol)
   Genes: HMPREF1123_RS03615 or WP_021387802.1

99. isohexadecanoyl-Phosphatidylglycerophosphate phosphohydrolase, EC 3.1.3.27
   H2O + Phosphatidylglycerophosphate (14-methylpentadecanoyl, iso-C16) => Phosphatidylglycerol (14-methylpentadecanoyl, iso-C16) + phosphate  (cytosol)
   Genes: HMPREF1123_RS17890

100. isoheptadecanoyl-glycerol-3-phosphate O-acyltransferase, EC 2.3.1.15
   Glycerol 3-phosphate + fa11coa, Iso-C17:0 CoA Isoheptadecanoyl-CoA => 1-isoheptadecanoyl-sn-glycerol 3-phosphate (15-methyl-hexadecanoyl, iso-C17) + CoA  (cytosol)
   Genes: plsY or (HMPREF1123_RS02830 and HMPREF1123_RS17590)

101. isoheptadecanoyl-1-acylglycerol-3-phosphate O-acyltransferase, EC 2.3.1.51
   1-isoheptadecanoyl-sn-glycerol 3-phosphate (15-methyl-hexadecanoyl, iso-C17) + fa11coa, Iso-C17:0 CoA Isoheptadecanoyl-CoA => CoA + 1,2-diisoheptadecanoyl-sn-glycerol 3-phosphate (15-methyl-hexadecanoyl, iso-C17)  (cytosol)
   Genes: HMPREF1123_RS01295 or WP_003430195.1 or HMPREF1123_RS00795 or WP_003430324.1

102. isoheptadecanoyl-phosphatidate cytidylyltransferase, EC 2.7.7.41
   CTP + H+ + 1,2-diisoheptadecanoyl-sn-glycerol 3-phosphate (15-methyl-hexadecanoyl, iso-C17) => CDP-1,2-diisoheptadecanoylglycerol (15-methyl-hexadecanoyl, iso-C17) + Diphosphate  (cytosol)
   Genes: WP_003430600.1 or HMPREF1123_RS05150

103. isoheptadecanoyl-CDPdiacylglycerolsn-glycerol-3-phosphate 3-phosphatidyltransferase, EC 2.7.8.5
   CDP-1,2-diisoheptadecanoylglycerol (15-methyl-hexadecanoyl, iso-C17) + Glycerol 3-phosphate => CMP + H+ + Phosphatidylglycerophosphate (15-methyl-hexadecanoyl, iso-C17)  (cytosol)
   Genes: HMPREF1123_RS03615 or WP_021387802.1

104. isoheptadecanoyl-Phosphatidylglycerophosphate phosphohydrolase, EC 3.1.3.27
   H2O + Phosphatidylglycerophosphate (15-methyl-hexadecanoyl, iso-C17) => Phosphatidylglycerol (15-methyl-hexadecanoyl, iso-C17) + phosphate  (cytosol)
   Genes: HMPREF1123_RS17890

105. isoheptadecanoyl-CDPdiacylglycerol-serine O-phosphatidyltransferase, EC 2.7.8.8
   CDP-1,2-diisoheptadecanoylglycerol (15-methyl-hexadecanoyl, iso-C17) + L-serine => CMP + H+ + Phosphatidylserine (15-methyl-hexadecanoyl, iso-C17)  (cytosol)

106. isoheptadecanoyl-phosphatidylserine decarboxylase, EC 4.1.1.65
   H+ + Phosphatidylserine (15-methyl-hexadecanoyl, iso-C17) => CO2 + Phosphatidylethanolamine (15-methyl-hexadecanoyl, iso-C17)  (cytosol)

107. glycerol-3-phosphate cytidylyltransferase, EC 2.7.7.39
   CTP + Glycerol 3-phosphate + H+ => CDPglycerol + Diphosphate  (cytosol)

108. Glycerol-3-Phosphate Dehydrogenase (NAD), EC 1.1.1.94
   Glycerol 3-phosphate + NAD+ <=> Dihydroxyacetone phosphate + H+ + NADH  (cytosol)
   Genes: HMPREF1123_RS17585 or HMPREF1123_RS17585

109. Alkaline Phosphatase, EC 3.1.3.1
   Dihydroxyacetone phosphate + H2O => glycerone + phosphate  (cytosol)
   Genes: WP_003432222.1

110. Acyl-CoA:glycerone-phosphate O-acyltransferase
   Acyl coenzyme A + Dihydroxyacetone phosphate <=> 1-acylglycerone 3-phosphate(2-) + CoA + H+  (cytosol)
   Genes: WP_003428617.1 or HMPREF1123_RS06130

111. glycerol-3-phosphate dehydrogenase (NADP), EC 1.1.1.94
   Glycerol 3-phosphate + NADP+ => Dihydroxyacetone phosphate + H+ + NADPH  (cytosol)
   Genes: HMPREF1123_RS17585 or HMPREF1123_RS17585

112. glycerol-3-phosphate dehydrogenase (ubiquinone-8), EC 1.1.99.5
   Glycerol 3-phosphate + Ubiquinone-8 => Dihydroxyacetone phosphate + Ubiquinol-8  (cytosol)
   Genes: KNZ77_RS12970

113. glycerol 3 phosphate dehydrogenase FAD irreversible
   FAD + Glycerol 3-phosphate => Dihydroxyacetone phosphate + FADH2  (cytosol)
   Genes: KNZ77_RS12970

114. anteisopentadecanoyl-UDP-glucosyltransferase (monoglucosyl)
   1,2-Dianteisopentadecanoyl-sn-glycerol + UDPglucose <=> H+ + Monoglucosyl-1,2 dianteisopentadecanoylglycerol + UDP  (cytosol)
   Genes: HMPREF1123_RS15670

115. anteisopentadecanoyl-UDP-glucosyltransferase (diglucosyl)
   Monoglucosyl-1,2 dianteisopentadecanoylglycerol + UDPglucose <=> Diglucosyl-1,2 dianteisopentadecanoylglycerol + H+ + UDP  (cytosol)
   Genes: HMPREF1123_RS15670

116. Choline Phosphate Cytididyltransferase, EC 2.7.7.15
   choline phosphate(1-) + CTP + H+ => CDPcholine + Diphosphate  (cytosol)
   Genes: WP_032512038.1

117. CDPcholine:1-alkenyl-2-acylglycerol cholinephosphotransferase
   1-Alkenyl-2-acylglycerol + CDPcholine <=> Choline plasmalogen + CMP + H+  (cytosol)
   Genes: WP_003433075.1

118. Choline-Phosphate Cytidylyltransferase, EC 2.7.7.15
   CTP + H+ + N-Trimethyl-2-aminoethylphosphonate => CMP-N-trimethyl-2-aminoethylphosphonate + Diphosphate  (cytosol)
   Genes: WP_032512038.1

119. diacylglycerol kinase (n-C12:0), EC 2.7.1.107
   1,2-Diacyl-sn-glycerol (didodecanoyl, n-C12:0) + ATP => ADP + H+ + 1,2-didodecanoyl-sn-glycerol 3-phosphate  (cytosol)
   Genes: HMPREF1123_RS07955 or KNZ77_RS11990

120. diacylglycerol kinase (n-C14:0), EC 2.7.1.107
   1,2-Diacyl-sn-glycerol (ditetradecanoyl, n-C14:0) + ATP => ADP + H+ + 1,2-ditetradecanoyl-sn-glycerol 3-phosphate  (cytosol)
   Genes: KNZ77_RS11990 or HMPREF1123_RS07955

121. diacylglycerol kinase (n-C14:1), EC 2.7.1.107
   1,2-Diacyl-sn-glycerol (ditetradec-7-enoyl, n-C14:1) + ATP => ADP + H+ + 1,2-ditetradec-7-enoyl-sn-glycerol 3-phosphate  (cytosol)
   Genes: HMPREF1123_RS07955 or KNZ77_RS11990

122. diacylglycerol kinase (n-C16:0), EC 2.7.1.107
   1,2-Diacyl-sn-glycerol (dihexadecanoyl, n-C16:0) + ATP => ADP + H+ + 1,2-dihexadecanoyl-sn-glycerol 3-phosphate  (cytosol)
   Genes: HMPREF1123_RS07955 or KNZ77_RS11990

123. diacylglycerol kinase (n-C16:1), EC 2.7.1.107
   1,2-Diacyl-sn-glycerol (dihexadec-9-enoyl, n-C16:1) + ATP => ADP + H+ + 1,2-dihexadec-9-enoyl-sn-glycerol 3-phosphate  (cytosol)
   Genes: KNZ77_RS11990 or HMPREF1123_RS07955

124. diacylglycerol kinase (n-C18:0), EC 2.7.1.107
   1,2-Diacyl-sn-glycerol (dioctadecanoyl, n-C18:0) + ATP => ADP + H+ + 1,2-dioctadecanoyl-sn-glycerol 3-phosphate  (cytosol)
   Genes: KNZ77_RS11990 or HMPREF1123_RS07955

125. diacylglycerol kinase (n-C18:1), EC 2.7.1.107
   1,2-Diacyl-sn-glycerol (dioctadec-11-enoyl, n-C18:1) + ATP => ADP + H+ + 1,2-dioctadec-11-enoyl-sn-glycerol 3-phosphate  (cytosol)
   Genes: KNZ77_RS11990 or HMPREF1123_RS07955

126. Ethanolamine-Phosphate Cytidylyltransferase, EC 2.7.7.14
   (2-Aminoethyl)phosphonate + CTP + H+ => CMP-2-aminoethylphosphonate + Diphosphate  (cytosol)
   Genes: HMPREF1123_RS02160

127. Glycerophosphodiester Phosphodiesterase (Glycerophosphocholine), EC 3.1.4.2, 3.1.4.46
   sn-Glycero-3-phosphocholine + H2O => Choline + Glycerol 3-phosphate + H+  (cytosol)
   Genes: WP_003429327.1 or HMPREF1123_RS00515 or HMPREF1123_RS14960 or WP_003430124.1

128. Choline dehydrogenase (NADP)
   Choline + NADP+ <=> betaine aldehyde + H+ + NADPH  (cytosol)
   Genes: WP_003428681.1 or HMPREF1123_RS16705 or HMPREF1123_RS07450 or HMPREF1123_RS18565 or WP_003427303.1 or HMPREF1123_RS16565 or WP_003425185.1 or HMPREF1123_RS18050

129. anteisoheptadecanoyl-Diacylglycerol kinase, EC 2.7.1.107
   1,2-Dianteisoheptadecanoyl-sn-glycerol + ATP => ADP + H+ + 1,2-dianteisoheptadecanoyl-sn-glycerol 3-phosphate (14-methyl-hexadecanoyl, anteiso-C17)  (cytosol)
   Genes: HMPREF1123_RS07955 or KNZ77_RS11990

130. anteisopentadecanoyl-Diacylglycerol kinase, EC 2.7.1.107
   1,2-Dianteisopentadecanoyl-sn-glycerol + ATP => ADP + H+ + 1,2-dianteisopentadecanoyl-sn-glycerol 3-phosphate (12-methyl-tetradecanoyl, anteiso-C15)  (cytosol)
   Genes: KNZ77_RS11990 or HMPREF1123_RS07955

131. isoheptadecanoyl-Diacylglycerol kinase, EC 2.7.1.107
   1,2-Diisoheptadecanoyl-sn-glycerol + ATP => ADP + H+ + 1,2-diisoheptadecanoyl-sn-glycerol 3-phosphate (15-methyl-hexadecanoyl, iso-C17)  (cytosol)
   Genes: HMPREF1123_RS07955 or KNZ77_RS11990

132. isohexadecanoyl-Diacylglycerol kinase, EC 2.7.1.107
   1,2-Diisohexadecanoyl-sn-glycerol + ATP => ADP + H+ + 1,2-diisohexadecanoyl-sn-glycerol 3-phosphate (14-methyl-pentadecanoyl, iso-C16)  (cytosol)
   Genes: KNZ77_RS11990 or HMPREF1123_RS07955

133. isopentadecanoyl-Diacylglycerol kinase, EC 2.7.1.107
   1,2-Diisopentadecanoyl-sn-glycerol + ATP => ADP + H+ + 1,2-diisopentadecanoyl-sn-glycerol 3-phosphate (13-methyl-tetradecanoyl, iso-C15)  (cytosol)
   Genes: HMPREF1123_RS07955 or KNZ77_RS11990

134. isotetradecanoyl-Diacylglycerol kinase, EC 2.7.1.107
   1,2-Diisotetradecanoyl-sn-glycerol + ATP => ADP + H+ + 1,2-diisotetradecanoyl-sn-glycerol 3-phosphate (12-methyl-tridecanoyl, iso-C14)  (cytosol)
   Genes: HMPREF1123_RS07955 or KNZ77_RS11990

135. Lysolecithin 2,3-acylmutase
   2-Acyl-Sn-Glycero-3-Phosphocholine <=> lysophosphatidylcholine  (cytosol)
   Genes: HMPREF1123_RS11625 or WP_009895204.1

136. Lysophospholipase L1 (2-acylglycerophosphoethanolamine, n-C12:0), EC 3.1.1.5
   1-Acyl-sn-glycero-3-phosphoethanolamine (n-C12:0) + H2O => laurate + sn-Glycero-3-phosphoethanolamine + H+  (cytosol)
   Genes: HMPREF1123_RS08490 or HMPREF1123_RS00055

137. Glycerophosphodiester phosphodiesterase (Glycerophosphoethanolamine), EC 3.1.4.46
   sn-Glycero-3-phosphoethanolamine + H2O => Ethanolamine + Glycerol 3-phosphate + H+  (cytosol)
   Genes: WP_003430124.1 or HMPREF1123_RS14960 or HMPREF1123_RS00515 or WP_003429327.1

138. Lysophospholipase L1 (2-acylglycerophosphoethanolamine, n-C14:0), EC 3.1.1.5
   1-Acyl-sn-glycero-3-phosphoethanolamine (n-C14:0) + H2O => sn-Glycero-3-phosphoethanolamine + H+ + tetradecanoate (n-C14:0)  (cytosol)
   Genes: HMPREF1123_RS00055 or HMPREF1123_RS08490

139. Lysophospholipase L1 (2-acylglycerophosphoethanolamine, n-C14:1), EC 3.1.1.5
   1-Acyl-sn-glycero-3-phosphoethanolamine (n-C14:1) + H2O => sn-Glycero-3-phosphoethanolamine + H+ + tetradecenoate (n-C14:1)  (cytosol)
   Genes: HMPREF1123_RS00055 or HMPREF1123_RS08490

140. Lysophospholipase L1 (2-acylglycerophosphoethanolamine, n-C16:0), EC 3.1.1.5
   1-Acyl-sn-glycero-3-phosphoethanolamine (n-C16:0) + H2O => sn-Glycero-3-phosphoethanolamine + H+ + Hexadecanoate (n-C16:0)  (cytosol)
   Genes: HMPREF1123_RS08490 or HMPREF1123_RS00055

141. Lysophospholipase L1 (2-acylglycerophosphoethanolamine, n-C16:1), EC 3.1.1.5
   1-Acyl-sn-glycero-3-phosphoethanolamine (n-C16:1) + H2O => sn-Glycero-3-phosphoethanolamine + H+ + Hexadecenoate (n-C16:1)  (cytosol)
   Genes: HMPREF1123_RS00055 or HMPREF1123_RS08490

142. Lysophospholipase L1 (2-acylglycerophosphoethanolamine, n-C18:0), EC 3.1.1.5
   1-Acyl-sn-glycero-3-phosphoethanolamine (n-C18:0) + H2O => sn-Glycero-3-phosphoethanolamine + H+ + octadecanoate (n-C18:0)  (cytosol)
   Genes: HMPREF1123_RS00055 or HMPREF1123_RS08490

143. Lysophospholipase L1 (2-acylglycerophosphoethanolamine, n-C18:1), EC 3.1.1.5
   1-Acyl-sn-glycero-3-phosphoethanolamine (n-C18:1) + H2O => sn-Glycero-3-phosphoethanolamine + H+ + octadecenoate (n-C18:1)  (cytosol)
   Genes: HMPREF1123_RS08490 or HMPREF1123_RS00055

144. Lysophospholipase L1 (2-acylglycerophosphoglycerol, n-C12:0), EC 3.1.1.5
   1-Acyl-sn-glycero-3-phosphoglycerol (n-C12:0) + H2O => laurate + Glycerophosphoglycerol + H+  (cytosol)
   Genes: HMPREF1123_RS08490 or HMPREF1123_RS00055

145. Glycerophosphodiester phosphodiesterase (Glycerophosphoglycerol), EC 3.1.4.46
   Glycerophosphoglycerol + H2O => Glycerol 3-phosphate + Glycerol + H+  (cytosol)
   Genes: WP_003430124.1 or HMPREF1123_RS14960 or HMPREF1123_RS00515 or WP_003429327.1

146. Lysophospholipase L1 (2-acylglycerophosphoglycerol, n-C14:0), EC 3.1.1.5
   1-Acyl-sn-glycero-3-phosphoglycerol (n-C14:0) + H2O => Glycerophosphoglycerol + H+ + tetradecanoate (n-C14:0)  (cytosol)
   Genes: HMPREF1123_RS08490 or HMPREF1123_RS00055

147. Lysophospholipase L1 (2-acylglycerophosphoglycerol, n-C14:1), EC 3.1.1.5
   1-Acyl-sn-glycero-3-phosphoglycerol (n-C14:1) + H2O => Glycerophosphoglycerol + H+ + tetradecenoate (n-C14:1)  (cytosol)
   Genes: HMPREF1123_RS08490 or HMPREF1123_RS00055

148. Lysophospholipase L1 (2-acylglycerophosphoglycerol, n-C16:0), EC 3.1.1.5
   1-Acyl-sn-glycero-3-phosphoglycerol (n-C16:0) + H2O => Glycerophosphoglycerol + H+ + Hexadecanoate (n-C16:0)  (cytosol)
   Genes: HMPREF1123_RS00055 or HMPREF1123_RS08490

149. Lysophospholipase L1 (2-acylglycerophosphoglycerol, n-C16:1), EC 3.1.1.5
   1-Acyl-sn-glycero-3-phosphoglycerol (n-C16:1) + H2O => Glycerophosphoglycerol + H+ + Hexadecenoate (n-C16:1)  (cytosol)
   Genes: HMPREF1123_RS08490 or HMPREF1123_RS00055

150. Lysophospholipase L1 (2-acylglycerophosphoglycerol, n-C18:0), EC 3.1.1.5
   1-Acyl-sn-glycero-3-phosphoglycerol (n-C18:0) + H2O => Glycerophosphoglycerol + H+ + octadecanoate (n-C18:0)  (cytosol)
   Genes: HMPREF1123_RS00055 or HMPREF1123_RS08490

151. Lysophospholipase L1 (2-acylglycerophosphoglycerol, n-C18:1), EC 3.1.1.5
   1-Acyl-sn-glycero-3-phosphoglycerol (n-C18:1) + H2O => Glycerophosphoglycerol + H+ + octadecenoate (n-C18:1)  (cytosol)
   Genes: HMPREF1123_RS08490 or HMPREF1123_RS00055

152. Lysophospholipase L2 (2-acylglycerophosphotidate, n-C12:0), EC 3.1.1.5
   2-dodecanoyl-sn-glycerol 3-phosphate + H2O => laurate + Glycerol 3-phosphate + 2 H+  (cytosol)
   Genes: HMPREF1123_RS08490 or HMPREF1123_RS00055

153. Lysophospholipase L2 (2-acylglycerophosphotidate, n-C14:0), EC 3.1.1.5
   2-tetradecanoyl-sn-glycerol 3-phosphate + H2O => Glycerol 3-phosphate + 2 H+ + tetradecanoate (n-C14:0)  (cytosol)
   Genes: HMPREF1123_RS08490 or HMPREF1123_RS00055

154. Lysophospholipase L2 (2-acylglycerophosphotidate, n-C14:1), EC 3.1.1.5
   2-tetradec-7-enoyl-sn-glycerol 3-phosphate + H2O => Glycerol 3-phosphate + 2 H+ + tetradecenoate (n-C14:1)  (cytosol)
   Genes: HMPREF1123_RS08490 or HMPREF1123_RS00055

155. Lysophospholipase L2 (2-acylglycerophosphotidate, n-C16:0), EC 3.1.1.5
   2-hexadecanoyl-sn-glycerol 3-phosphate + H2O => Glycerol 3-phosphate + 2 H+ + Hexadecanoate (n-C16:0)  (cytosol)
   Genes: HMPREF1123_RS00055 or HMPREF1123_RS08490

156. Lysophospholipase L2 (2-acylglycerophosphotidate, n-C16:1), EC 3.1.1.5
   2-hexadec-9-enoyl-sn-glycerol 3-phosphate + H2O => Glycerol 3-phosphate + 2 H+ + Hexadecenoate (n-C16:1)  (cytosol)
   Genes: HMPREF1123_RS00055 or HMPREF1123_RS08490

157. Lysophospholipase L2 (2-acylglycerophosphotidate, n-C18:0), EC 3.1.1.5
   2-octadecanoyl-sn-glycerol 3-phosphate + H2O => Glycerol 3-phosphate + 2 H+ + octadecanoate (n-C18:0)  (cytosol)
   Genes: HMPREF1123_RS00055 or HMPREF1123_RS08490

158. Lysophospholipase L2 (2-acylglycerophosphotidate, n-C18:1), EC 3.1.1.5
   2-octadec-11-enoyl-sn-glycerol 3-phosphate + H2O => Glycerol 3-phosphate + 2 H+ + octadecenoate (n-C18:1)  (cytosol)
   Genes: HMPREF1123_RS00055 or HMPREF1123_RS08490

159. Lysophospholipase L2 (2-acylglycerophosphoethanolamine, n-C12:0), EC 3.1.1.5
   2-Acyl-sn-glycero-3-phosphoethanolamine (n-C12:0) + H2O => laurate + sn-Glycero-3-phosphoethanolamine + H+  (cytosol)
   Genes: HMPREF1123_RS00055 or HMPREF1123_RS08490

160. Lysophospholipase L2 (2-acylglycerophosphoethanolamine, n-C14:0), EC 3.1.1.5
   2-Acyl-sn-glycero-3-phosphoethanolamine (n-C14:0) + H2O => sn-Glycero-3-phosphoethanolamine + H+ + tetradecanoate (n-C14:0)  (cytosol)
   Genes: HMPREF1123_RS08490 or HMPREF1123_RS00055

161. Lysophospholipase L2 (2-acylglycerophosphoethanolamine, n-C14:1), EC 3.1.1.5
   2-Acyl-sn-glycero-3-phosphoethanolamine (n-C14:1) + H2O => sn-Glycero-3-phosphoethanolamine + H+ + tetradecenoate (n-C14:1)  (cytosol)
   Genes: HMPREF1123_RS00055 or HMPREF1123_RS08490

162. Lysophospholipase L2 (2-acylglycerophosphoethanolamine, n-C16:0), EC 3.1.1.5
   2-Acyl-sn-glycero-3-phosphoethanolamine (n-C16:0) + H2O => sn-Glycero-3-phosphoethanolamine + H+ + Hexadecanoate (n-C16:0)  (cytosol)
   Genes: HMPREF1123_RS08490 or HMPREF1123_RS00055

163. Lysophospholipase L2 (2-acylglycerophosphoethanolamine, n-C16:1), EC 3.1.1.5
   2-Acyl-sn-glycero-3-phosphoethanolamine (n-C16:1) + H2O => sn-Glycero-3-phosphoethanolamine + H+ + Hexadecenoate (n-C16:1)  (cytosol)
   Genes: HMPREF1123_RS00055 or HMPREF1123_RS08490

164. Lysophospholipase L2 (2-acylglycerophosphoethanolamine, n-C18:0), EC 3.1.1.5
   2-Acyl-sn-glycero-3-phosphoethanolamine (n-C18:0) + H2O => sn-Glycero-3-phosphoethanolamine + H+ + octadecanoate (n-C18:0)  (cytosol)
   Genes: HMPREF1123_RS00055 or HMPREF1123_RS08490

165. Lysophospholipase L2 (2-acylglycerophosphoethanolamine, n-C18:1), EC 3.1.1.5
   2-Acyl-sn-glycero-3-phosphoethanolamine (n-C18:1) + H2O => sn-Glycero-3-phosphoethanolamine + H+ + octadecenoate (n-C18:1)  (cytosol)
   Genes: HMPREF1123_RS08490 or HMPREF1123_RS00055

166. Lysophospholipase L2 (2-acylglycerophosphoglycerol, n-C12:0), EC 3.1.1.5
   2-Acyl-sn-glycero-3-phosphoglycerol (n-C12:0) + H2O => laurate + Glycerophosphoglycerol + H+  (cytosol)
   Genes: HMPREF1123_RS00055 or HMPREF1123_RS08490

167. Lysophospholipase L2 (2-acylglycerophosphoglycerol, n-C14:0), EC 3.1.1.5
   2-Acyl-sn-glycero-3-phosphoglycerol (n-C14:0) + H2O => Glycerophosphoglycerol + H+ + tetradecanoate (n-C14:0)  (cytosol)
   Genes: HMPREF1123_RS08490 or HMPREF1123_RS00055

168. Lysophospholipase L2 (2-acylglycerophosphoglycerol, n-C14:1), EC 3.1.1.5
   2-Acyl-sn-glycero-3-phosphoglycerol (n-C14:1) + H2O => Glycerophosphoglycerol + H+ + tetradecenoate (n-C14:1)  (cytosol)
   Genes: HMPREF1123_RS00055 or HMPREF1123_RS08490

169. Lysophospholipase L2 (2-acylglycerophosphoglycerol, n-C16:0), EC 3.1.1.5
   2-Acyl-sn-glycero-3-phosphoglycerol (n-C16:0) + H2O => Glycerophosphoglycerol + H+ + Hexadecanoate (n-C16:0)  (cytosol)
   Genes: HMPREF1123_RS00055 or HMPREF1123_RS08490

170. Lysophospholipase L2 (2-acylglycerophosphoglycerol, n-C16:1), EC 3.1.1.5
   2-Acyl-sn-glycero-3-phosphoglycerol (n-C16:1) + H2O => Glycerophosphoglycerol + H+ + Hexadecenoate (n-C16:1)  (cytosol)
   Genes: HMPREF1123_RS00055 or HMPREF1123_RS08490

171. Lysophospholipase L2 (2-acylglycerophosphoglycerol, n-C18:0), EC 3.1.1.5
   2-Acyl-sn-glycero-3-phosphoglycerol (n-C18:0) + H2O => Glycerophosphoglycerol + H+ + octadecanoate (n-C18:0)  (cytosol)
   Genes: HMPREF1123_RS08490 or HMPREF1123_RS00055

172. Lysophospholipase L2 (2-acylglycerophosphoglycerol, n-C18:1), EC 3.1.1.5
   2-Acyl-sn-glycero-3-phosphoglycerol (n-C18:1) + H2O => Glycerophosphoglycerol + H+ + octadecenoate (n-C18:1)  (cytosol)
   Genes: HMPREF1123_RS00055 or HMPREF1123_RS08490

173. Phosphoethanolamine Cytidyltransferase, EC 2.7.7.14
   CTP + O-phosphonatoethanaminium(1-) + H+ => CDP-ethanolamine(1-) + Diphosphate  (cytosol)
   Genes: HMPREF1123_RS02160

174. Alkyl Acylglycerol Phosphoethanolamine Transferase
   1-alkyl 2-acylglycerol + CDP-ethanolamine(1-) + H+ => 1-alkyl 2-acylglycerol 3-phosphoethanolamine + CMP + H2O  (cytosol)
   Genes: WP_021359537.1 or HMPREF1123_RS17705

175. S-Adenosyl-L-Methionine:Ethanolamine-Phosphate N-Methyltransferase, EC 2.1.1.103
   S-Adenosyl-L-methionine + O-phosphonatoethanaminium(1-) <=> N-methylethanolaminium phosphate(1-) + S-Adenosyl-L-homocysteine + H+  (cytosol)
   Genes: WP_021388312.1

176. CTP:N-methylethanolamine-phosphate cytidylyltransferase
   N-methylethanolaminium phosphate(1-) + CTP + H+ <=> CDP-N-methylethanolamine + Diphosphate  (cytosol)
   Genes: WP_021393090.1 or HMPREF1123_RS15580

Subsystem: Glycerophospholipid metabolism